omega-hydroxylation of caprate and laurate in Caenorhabditis elegans
Subsystem of kaleta_new (LewisLabUCSD/celegans_reconciliation), a genome-scale metabolic model of Caenorhabditis elegans. It holds 4 reactions and 3 genes.

1. decanoyl-CoA hydrolase, EC 3.1.2.2
   H2O + decanoyl-CoA <=> H+ + Coenzyme A + caprate  (cytosol)
   Genes: (W03D8.8) or (K05B2.4) or (T05E7.1)
   Note: Synonyms: none
proteins: W03D8.8, K05B2.4, T05E7.1
citations:

2. RXN 11325 c
   hydroxyl + Nicotinamide adenine dinucleotide phosphate + caprate => Omega;-hydroxycaprate + Nicotinamide adenine dinucleotide phosphate - reduced  (cytosol)
   Note: Synonyms: none
citations:

3. ω-hydroxydecanoate dehydrogenase, EC 1.1.1.66
   Omega;-hydroxycaprate + Nicotinamide adenine dinucleotide => 10-oxodecanoate + H+ + Nicotinamide adenine dinucleotide - reduced  (cytosol)
   Note: Synonyms: none
citations:

4. lauroyl-CoA hydrolase, EC 3.1.2.2
   H2O + Dodecanoyl-CoA (n-C12:0CoA) <=> H+ + Coenzyme A + Dodecanoate (n-C12:0)  (cytosol)
   Genes: (W03D8.8) or (K05B2.4) or (T05E7.1)
   Note: Synonyms: none
proteins: W03D8.8, K05B2.4, T05E7.1
citations:

Genes: W03D8.8, K05B2.4, T05E7.1